Pyrimidine catabolism in Staphylococcus aureus subsp aureus 21264
Subsystem of AGORA2 Staphylococcus aureus subsp aureus 21264, a genome-scale metabolic model of Staphylococcus aureus subsp aureus 21264, version 2.01. It holds 10 reactions and 4 genes.

1. DCMP Deaminase, EC 3.5.4.12
   dCMP + H2O + H+ <-> dUMP + Ammonium  (cytosol)
   Genes: SA21264_RS07835

2. 5-Nucleotidase (dUMP), EC 3.1.3.5, 3.1.3.89
   dUMP + H2O -> Deoxyuridine + phosphate  (cytosol)
   Genes: SA21264_RS10760

3. 5-Nucleotidase (UMP), EC 3.1.3.5
   H2O + UMP -> phosphate + Uridine  (cytosol)
   Genes: SA21264_RS10760

4. Pyrimidine-Nucleoside Phosphorylase (Uracil), EC 2.4.2.2, 2.4.2.3
   phosphate + Uridine <-> alpha-D-Ribose 1-phosphate + uracil  (cytosol)
   Genes: SA21264_RS09790

5. pyrimidine nucleoside phosphorylase cytosine, EC 2.4.2.2
   cytosine + alpha-D-Ribose 1-phosphate <-> Cytidine + phosphate  (cytosol)
   Genes: SA21264_RS09790

6. Cytidine Deaminase, EC 3.5.4.5
   Cytidine + H2O + H+ -> Ammonium + Uridine  (cytosol)
   Genes: SA21264_RS07735

7. 5-Nucleotidase (dCMP), EC 3.1.3.5, 3.1.3.89
   dCMP + H2O -> Deoxycytidine + phosphate  (cytosol)
   Genes: SA21264_RS10760

8. Deoxycytidine Deaminase, EC 3.5.4.5
   Deoxycytidine + H2O + H+ -> Deoxyuridine + Ammonium  (cytosol)
   Genes: SA21264_RS07735

9. 5-Nucleotidase (CMP), EC 3.1.3.5, 3.1.3.91
   CMP + H2O -> Cytidine + phosphate  (cytosol)
   Genes: SA21264_RS10760

10. 5-Nucleotidase (dTMP), EC 3.1.3.35, 3.1.3.5, 3.1.3.89
   dTMP + H2O -> phosphate + Thymidine  (cytosol)
   Genes: SA21264_RS10760

Genes: SA21264_RS07735, SA21264_RS07835, SA21264_RS10760, SA21264_RS09790